Citric Acid Cycle in an organism or community that the file does not name
Subsystem of Skeletal Muscle ['T3(81437)'] (ACabbia/tissueModels-distance), a genome-scale metabolic model of an organism or community that the file does not name. It holds 15 reactions and 24 genes.
The model file names no subsystems; reactions are grouped by the subsystem or pathway that their identifiers have in BiGG, VMH, KEGG or MetaCyc, so a group may be only a fragment of its pathway.

reaction | equation | compartment | EC | gene rule | PMID
ACITL: ATP-Citrate lyase | ATP(4-) + citrate(3-) + coenzyme A(4-) -> acetyl-CoA(4-) + ADP(3-) + oxaloacetate(2-) + phosphate | cytoplasm | 2.3.3.8, 4.1.3.6 | HGNC:115 | -
MDH: malate dehydrogenase | (S)-malate(2-) + NAD(1-) <-> H+ + NADH(2-) + oxaloacetate(2-) | cytoplasm | 1.1.1.299, 1.1.1.37 | HGNC:17836 or HGNC:6970 | -
ACONT: aconitase | citrate(3-) <-> isocitrate(3-) | cytoplasm | 4.2.1.3 | HGNC:117 or HGNC:6115 | -
ICDHy: isocitrate dehydrogenase (NADP) | isocitrate(3-) + NADP(3-) -> 2-oxoglutarate(2-) + CO2 + NADPH(4-) | cytoplasm | - | HGNC:5382 | -
FUM: fumarase | fumarate(2-) + H2O <-> (S)-malate(2-) | cytoplasm | 4.2.1.2 | HGNC:3700 | -
ICDHyp: Isocitrate dehydrogenase (NADP+) | isocitrate(3-) + NADP(3-) -> 2-oxoglutarate(2-) + CO2 + NADPH(4-) | peroxisome | 1.1.1.42 | HGNC:5382 | -
SUCD1m: succinate dehydrogenase | FAD + succinate(2-) <-> FADH2(2-) + fumarate(2-) | mitochondrion | 1.3.5.1 | HGNC:10680 and HGNC:10681 and HGNC:10682 and HGNC:10683 | -
FUMm: fumarase, mitochondrial | fumarate(2-) + H2O <-> (S)-malate(2-) | mitochondrion | 4.2.1.2 | HGNC:3700 | -
MDHm: malate dehydrogenase, mitochondrial | (S)-malate(2-) + NAD(1-) <-> H+ + NADH(2-) + oxaloacetate(2-) | mitochondrion | 1.1.1.299, 1.1.1.37 | HGNC:6970 or HGNC:6971 | -
CSm: citrate synthase | acetyl-CoA(4-) + H2O + oxaloacetate(2-) -> citrate(3-) + coenzyme A(4-) + H+ | mitochondrion | 2.3.3.1, 2.3.3.16, 2.3.3.3 | HGNC:2422 | -
ACONTm: Aconitate hydratase | citrate(3-) <-> isocitrate(3-) | mitochondrion | 4.2.1.3 | HGNC:117 or HGNC:118 | -
ICDHxm: Isocitrate dehydrogenase (NAD+) | isocitrate(3-) + NAD(1-) -> 2-oxoglutarate(2-) + CO2 + NADH(2-) | mitochondrion | 1.1.1.286, 1.1.1.41 | HGNC:5384 and HGNC:5385 and HGNC:5386 | -
AKGDm: 2-oxoglutarate dehydrogenase | 2-oxoglutarate(2-) + coenzyme A(4-) + NAD(1-) -> CO2 + NADH(2-) + succinyl-CoA(5-) | mitochondrion | 1.2.1.52, 1.2.4.2, 1.8.1.4 | HGNC:21350 and HGNC:2898 and HGNC:2911 and HGNC:8124 | -
SUCOAS1m: Succinate--CoA ligase (GDP-forming) | coenzyme A(4-) + GTP(4-) + succinate(2-) <-> GDP(3-) + phosphate + succinyl-CoA(5-) | mitochondrion | 6.2.1.4 | HGNC:11449 and HGNC:11450 | -
SUCOASm: Succinate--CoA ligase (ADP-forming) | ATP(4-) + coenzyme A(4-) + succinate(2-) <-> ADP(3-) + phosphate + succinyl-CoA(5-) | mitochondrion | 6.2.1.5 | HGNC:11448 and HGNC:11449 | -

Genes: HGNC:115, HGNC:117, HGNC:6115, HGNC:118, HGNC:21350, HGNC:2898, HGNC:2911, HGNC:8124, HGNC:2422, HGNC:3700, HGNC:5384, HGNC:5385, HGNC:5386, HGNC:5382, HGNC:17836, HGNC:6970, HGNC:6971, HGNC:10680, HGNC:10681, HGNC:10682, HGNC:10683, HGNC:11449, HGNC:11450, HGNC:11448